Propanoate metabolism in Escherichia coli E2348 69
Subsystem of AGORA2 Escherichia coli E2348 69, a genome-scale metabolic model of Escherichia coli E2348 69, version 2.01. It holds 17 reactions and 38 genes.

reaction | equation | compartment | EC | gene rule | PMID
12PPDSDH: S Propane 1 2 diol dehydratase | (S)-propane-1,2-diol -> H2O + Propanal | cytosol | 4.2.1.28 | (WP_001256903.1 or L890_RS06970) or (WP_001090586.1 or L890_RS06980) or (L890_RS06975 or WP_000405041.1) | -
2HBO: 2-Hydroxybutyrate:NAD+ Oxidoreductase | 2-Hydroxybutyrate + NAD+ <-> 2-Oxobutanoate + H+ + NADH | cytosol | 1.1.1.27 | L890_RS10515 | -
OBTFL: 2-Oxobutanoate formate lyase | 2-Oxobutanoate + CoA -> Formate + Propanoyl-CoA | cytosol | 2.3.1.54 | (L890_RS05260 or L890_RS09475 or L890_RS17750 or L890_RS05885) or L890_RS17750 | -
MCITS: 2-Methylcitrate Synthase | H2O + Oxaloacetate + Propanoyl-CoA -> 2-methylcitrate(3-) + CoA + H+ | cytosol | 2.3.3.5 | (WP_001285876.1 or L890_RS11520) or L890_RS17975 | -
MCITD: 2-methylcitrate dehydratase | 2-methylcitrate(3-) -> (Z)-but-2-ene-1,2,3-tricarboxylate + H2O | cytosol | 4.2.1.79 | WP_000126705.1 or L890_RS11515 | -
MICITD: 2-methylisocitrate dehydratase | (Z)-but-2-ene-1,2,3-tricarboxylate + H2O -> (2S,3R)-3-hydroxybutane-1,2,3-tricarboxylate | cytosol | 4.2.1.99 | - | -
MCITL2: methylisocitrate lyase | (2S,3R)-3-hydroxybutane-1,2,3-tricarboxylate <-> Pyruvate + Succinate | cytosol | 4.1.3.30 | WP_000052189.1 or L890_RS11525 | -
MALCOAPYRCT: Malonyl CoA pyruvate carboxytransferase | Malonyl-CoA + Pyruvate <-> Acetyl-CoA + Oxaloacetate | cytosol | - | L890_RS15550 | -
PYRCT: S 2 Methyl 3 oxopropanoyl CoA pyruvate carboxyltransferase | (S)-methylmalonyl-CoA(5-) + Pyruvate <-> Oxaloacetate + Propanoyl-CoA | cytosol | - | L890_RS15550 | -
PPCOACAT: Propanoyl-CoA:acetyl-CoA C-acyltransferase | choloyl-CoA(4-) + Propanoyl-CoA <-> 3alpha,7alpha,12alpha-trihydroxy-24-oxo-5beta-cholestan-26-oyl-CoA(4-) + CoA | cytosol | - | L890_RS11495 or WP_001298545.1 | -
PTA2: Phosphate acetyltransferase | phosphate + Propanoyl-CoA -> CoA + Propanoyl phosphate | cytosol | 2.3.1.8 | L890_RS20565 or WP_000582973.1 or WP_000086706.1 | -
PPAKr: Propionate kinase | ADP + Propanoyl phosphate <-> ATP + Propionate | cytosol | 2.7.2.1 | (L890_RS20570 or L890_RS17745 or WP_000095708.1) or (L890_RS17745 or WP_001339980.1) or (WP_001339980.1 or L890_RS17745) | -
ACCOAL: Acetate Coenzyme A Ligase (ADP-Forming) | ATP + CoA + Propionate -> ADP + phosphate + Propanoyl-CoA | cytosol | 6.2.1.13 | (WP_000078221.1 or L890_RS08310) and (L890_RS11510 or WP_000010312.1) | -
ACS2: Acetyl Coenzyme A Synthase (Propionate) | ATP + CoA + Propionate -> AMP + Propanoyl-CoA + Diphosphate | cytosol | 6.2.1.17 | L890_RS11510 or WP_000010312.1 | -
3HPPD: 3-Hydroxypropionate Dehydrogenase | 3-hydroxypropionate + NAD+ <-> H+ + 3-oxopropanoate + NADH | cytosol | 1.1.1.59 | L890_RS01010 | -
MMSAD5: 3-Oxopropanoate:NADP+ oxidoreductase (decarboxylating, CoA-acetylating) | CoA + 3-oxopropanoate + NADP+ <-> H+ + Malonyl-CoA + NADPH | cytosol | - | L890_RS19310 or WP_000799949.1 or WP_001289165.1 | -
AACOAT: Acetoacetyl Coenzyme A:Acetate Coa-Transferase | Acetoacetate + ATP + CoA -> Acetoacetyl-CoA + AMP + Diphosphate | cytosol | 6.2.1.16 | unknown gene and (WP_001295492.1 or L890_RS13870) | -

Genes: WP_001256903.1, L890_RS06970, WP_001090586.1, L890_RS06980, L890_RS06975, WP_000405041.1, L890_RS10515, L890_RS01010, WP_001295492.1, L890_RS13870, WP_000078221.1, L890_RS08310, L890_RS11510, WP_000010312.1, L890_RS15550, WP_000126705.1, L890_RS11515, WP_000052189.1, L890_RS11525, WP_001285876.1, L890_RS11520, L890_RS17975, L890_RS19310, WP_000799949.1, WP_001289165.1, L890_RS05260, L890_RS09475, L890_RS17750, L890_RS05885, L890_RS20570, L890_RS17745, WP_000095708.1, WP_001339980.1, L890_RS11495, WP_001298545.1, L890_RS20565, WP_000582973.1, WP_000086706.1